all_models_refined (auz107/DS_Lab): Glutamate metabolism
Organism: Mus musculus
10 reactions and 13 genes.

1. 4-aminobutyrate transaminase, reversible (mitochondrial) (ABTArm), EC 2.6.1.19
   4-Aminobutanoate + 2-Oxoglutarate ⇌ L-Glutamate + Succinic semialdehyde  (mitochondrion)
   Genes: (Abat) or (Abat)

2. Succinate-semialdehyde:NAD+ oxidoreductase, mitochondria (SSALxm), EC 1.2.1.16, 1.2.1.24
   H2O + NAD+ + Succinic semialdehyde → 2 H+ + NADH + Succinate  (mitochondrion)
   Genes: (Aldh5a1) or (Aldh5a1)

3. L-alanine transaminase (ALATA_L), EC 2.6.1.2
   2-Oxoglutarate + L-Alanine ⇌ L-Glutamate + Pyruvate  (cytosol)
   Genes: (Gpt) or (Gpt2)

4. Glutamine synthetase (GLNS), EC 6.3.1.2
   ATP C10H12N5O13P3 + L-Glutamate + Ammonium → ADP C10H12N5O10P2 + L-Glutamine + H+ + Phosphate  (cytosol)
   Genes: (Glul) or (Lgsn)

5. Glutamate Decarboxylase (GLUDC), EC 4.1.1.15
   L-Glutamate + H+ → 4-Aminobutanoate + CO2  (cytosol)
   Genes: (Gad1) or (Gad2) or (Gad1)

6. Carbamoyl-phosphate synthase (ammonia) (mitochondria (CBPSam), EC 6.3.4.16, 6.3.5.5
   2 ATP C10H12N5O13P3 + Bicarbonate + Ammonium → 2 ADP C10H12N5O10P2 + Carbamoyl phosphate + 2 H+ + Phosphate  (mitochondrion)
   Genes: (Cps1) or (Cps1)

7. Glutaminase (mitochondrial) (GLUNm), EC 1.4.1.13, 1.4.7.1, 3.5.1.2
   L-Glutamine + H2O → L-Glutamate + Ammonium  (mitochondrion)
   Genes: (Gls) or (Gls2) or (Gls2)

8. GTHO
   Oxidized glutathione + H+ + NADPH → 2 Reduced glutathione + NADP+  (cytosol)
   Genes: Gsr

9. Glutathione oxidoreductase (GTHOm), EC 1.8.1.7
   Oxidized glutathione + H+ + NADPH → 2 Reduced glutathione + NADP+  (mitochondrion)
   Genes: Gsr

10. 1 pyrroline 5 carboxylate dehydrogenase  mitochondrial (P5CDm), EC 1.2.1.88, 1.5.1.12
   1-Pyrroline-5-carboxylate + 2 H2O + NAD+ → L-Glutamate + H+ + NADH  (mitochondrion)
   Genes: (Aldh4a1) or (Aldh4a1)